Reactions with no subsystem in Clostridia bacterium UC5.1-2E3 (part 2 of 2)
Subsystem of 1697781.0 (lanl/friendlyNets), a genome-scale metabolic model of Clostridia bacterium UC5.1-2E3. It holds 238 reactions and 171 genes.

- H2O + NAD + Glyoxalate <-> Oxalate + NADH + 2 H+ in the cytosol. aldehyde dehydrogenase (glyoxylate, NAD), encoded by MCX7922347.1.
- N-Acetyl-D-glucosamine(anhydrous)N-Acetylmuramyl-tripeptide + H2O <-> L-alanine-D-glutamate-meso-2,6-diaminoheptanedioate + N-Acetyl-D-glucosamine(anhydrous)N-Acetylmuramic acid in the cytosol. N-Acetyl-D-glucosamine(anhydrous)N-Acetylmuramyl-tripeptide amidase, encoded by MCX7923936.1 or MCX7921671.1 or MCX7922716.1 or MCX7921943.1 or MCX7922007.1 or MCX7921064.1 or MCX7921521.1.
- 1,6-anhydrous-N-Acetylmuramyl-tripeptide + H2O <-> 1,6-anhydrous-N-Acetylmuramate + L-alanine-D-glutamate-meso-2,6-diaminoheptanedioate in the cytosol. anhydrous-N-Acetylmuramyl-tripeptide amidase, encoded by MCX7923936.1 or MCX7921671.1 or MCX7922716.1 or MCX7921943.1 or MCX7922007.1 or MCX7921064.1 or MCX7921521.1.
- 1,6-anhydrous-N-Acetylmuramyl-tetrapeptide + H2O <-> L-alanine-D-glutamate-meso-2,6-diaminoheptanedioate-D-alanine + 1,6-anhydrous-N-Acetylmuramate in the cytosol. anhydrous-N-Acetylmuramyl-tetrapeptide amidase, encoded by MCX7923936.1 or MCX7921671.1 or MCX7922716.1 or MCX7921943.1 or MCX7922007.1 or MCX7921064.1 or MCX7921521.1.
- N-Acetyl-D-glucosamine(anhydrous)N-Acetylmuramyl-tetrapeptide + H2O <-> L-alanine-D-glutamate-meso-2,6-diaminoheptanedioate-D-alanine + N-Acetyl-D-glucosamine(anhydrous)N-Acetylmuramic acid in the cytosol. N-Acetyl-D-glucosamine(anhydrous)N-Acetylmuramyl-tetrapeptide amidase, encoded by MCX7923936.1 or MCX7921671.1 or MCX7922716.1 or MCX7921943.1 or MCX7922007.1 or MCX7921064.1 or MCX7921521.1.
- 12-methyl-3-oxo-tetra-decanoyl-ACP + NADPH + H+ <-> NADP + 12-methyl-3-hydroxy-tetra-decanoyl-ACP in the cytosol. 12-methyl-3-oxo-tetra-decanoyl-ACP:NADP+ oxidoreductase (EC 1.1.1.0), encoded by MCX7920585.1.
- 12-methyl-3-hydroxy-tetra-decanoyl-ACP <-> 12-methyl-trans-tetra-dec-2-enoyl-ACP + H2O in the cytosol. 12-methyl-3-hydroxy-tetra-decanoyl-ACP hydro-lyase (EC 4.2.1.0), encoded by MCX7920949.1.
- NADH + H+ + 12-methyl-trans-tetra-dec-2-enoyl-ACP -> 12-methyl-tetra-decanoyl-ACP + NAD in the cytosol. 12-methyl-trans-tetra-dec-2-enoyl-ACP:NAD+ oxidoreductase (A-specific) (EC 1.3.1.0), encoded by MCX7921717.1.
- 1,2-Diisohexadecanoyl-sn-glycerol + ATP -> ADP + 1,2-diisohexadecanoyl-sn-glycerol 3-phosphate in the cytosol. isohexadecanoyl-Diacylglycerol kinase (EC 2.7.1.107), encoded by MCX7923513.1.
- 1,2-diisohexadecanoyl-sn-glycerol 3-phosphate + CTP -> PPi + H+ + CDP-1,2-diisohexadecanoylglycerol in the cytosol. isohexadecanoyl-phosphatidate cytidylyltransferase (EC 2.7.7.41), encoded by MCX7923902.1.
- CDP-1,2-diisohexadecanoylglycerol + L-Serine -> Diisohexadecanoylphosphatidylserine + CMP + 2 H+ in the cytosol. isohexadecanoyl-CDPdiacylglycerol-serine O-phosphatidyltransferase (EC 2.7.8.8), encoded by MCX7922734.1 or MCX7922061.1.
- 2 H+ + Diisohexadecanoylphosphatidylserine -> Diisohexadecanoylphosphatidylethanolamine + CO2 in the cytosol. isohexadecanoyl-phosphatidylserine decarboxylase (EC 4.1.1.65), encoded by MCX7920554.1 or MCX7922062.1.
- Glycerol-3-phosphate + CDP-1,2-diisohexadecanoylglycerol <-> Diisohexadecanoylphosphatidylglycerophosphate + CMP in the cytosol. isohexadecanoyl-CDPdiacylglycerol:sn-glycerol-3-phosphate 3-phosphatidyltransferase (EC 2.7.8.5), encoded by MCX7921813.1.
- 1,2-Diacyl-sn-glycerol dioctadecanoyl + ATP -> ADP + 1,2-dioctadecanoyl-sn-glycerol 3-phosphate in the cytosol. diacylglycerol kinase (n-C18:0) (EC 2.7.1.107), encoded by MCX7923513.1.
- 1,2-dioctadecanoyl-sn-glycerol 3-phosphate + CTP -> CDP-1,2-dioctadecanoylglycerol + PPi + H+ in the cytosol. CDP-diacylglycerol synthetase (n-C18:0) (EC 2.7.7.41), encoded by MCX7923902.1.
- L-Serine + CDP-1,2-dioctadecanoylglycerol -> CMP + 2 H+ + phosphatidylserine dioctadecanoyl in the cytosol. Phosphatidylserine syntase (n-C18:0) (EC 2.7.8.8), encoded by MCX7922734.1 or MCX7922061.1.
- phosphatidylserine dioctadecanoyl + 2 H+ -> phosphatidylethanolamine dioctadecanoyl + CO2 in the cytosol. Phosphatidylserine decarboxylase (n-C18:0) (EC 4.1.1.65), encoded by MCX7920554.1 or MCX7922062.1.
- Glycerol-3-phosphate + CDP-1,2-dioctadecanoylglycerol <-> Phosphatidylglycerophosphate dioctadecanoyl + CMP in the cytosol. Phosphatidylglycerol synthase (n-C18:0) (EC 2.7.8.5), encoded by MCX7921813.1.
- H2O + Phosphatidylglycerophosphate dioctadecanoyl -> Phosphate + H+ + Phosphatidylglycerol dioctadecanoyl in the cytosol. phosphatidylglycerol phosphate phosphatase (n-C18:0) (EC 3.1.3.27), no gene assigned.
- 2 Phosphatidylglycerol dioctadecanoyl -> Glycerol + Stearoylcardiolipin (B. subtilis) in the cytosol. stearoyl-cardiolipin synthase, no gene assigned.
- 14-methyl-3-oxo-hexa-decanoyl-ACP + NADPH + H+ <-> 14-methyl-3-hydroxy-hexa-decanoyl-ACP + NADP in the cytosol. 14-methyl-3-oxo-hexa-decanoyl-ACP:NADP+ oxidoreductase (EC 1.1.1.0), encoded by MCX7920585.1.
- ATP + CoA + hexadecenoate -> Hexadecenoyl-CoA + PPi + AMP in the cytosol. fatty-acid--CoA ligase (hexadecenoate), peroxisomal, encoded by MCX7923062.1 or MCX7922514.1 or MCX7922513.1 or MCX7923045.1 or MCX7922057.1 or MCX7923155.1.
- H2O + 1,3-Bisphospho-D-glycerate -> Phosphate + H+ + 3-Phosphoglycerate in the cytosol. 3-Phospho-D-glyceroyl phosphate phosphohydrolase (EC 3.6.1.7), encoded by MCX7923885.1.
- 11-methyl-3-oxo-dodecanoyl-ACP + NADPH + H+ <-> 11-methyl-3-hydroxy-dodecanoyl-ACP + NADP in the cytosol. 11-methyl-3-oxo-dodecanoyl-ACP:NADP+ oxidoreductase (EC 1.1.1.0), encoded by MCX7920585.1.
- 15-methyl-3-oxo-hexa-decanoyl-ACP + NADPH + H+ <-> 15-methyl-3-hydroxy-hexa-decanoyl-ACP + NADP in the cytosol. 15-methyl-3-oxo-hexa-decanoyl-ACP:NADP+ oxidoreductase (EC 1.1.1.0), encoded by MCX7920585.1.
- D-Fructose + ATP -> ADP + H+ + D-fructose-6-phosphate in the cytosol. ATP:D-fructose 6-phosphotransferase (EC 2.7.1.1, 2.7.1.4), encoded by MCX7922340.1.
- D-mannose-6-phosphate <-> D-fructose-6-phosphate in the cytosol. D-mannose-6-phosphate aldose-ketose-isomerase (EC 5.3.1.8), encoded by MCX7922886.1.
- D-glucose-6-phosphate <-> D-fructose-6-phosphate in the cytosol. D-glucose-6-phosphate aldose-ketose-isomerase (EC 5.3.1.9), encoded by MCX7922483.1.
- Octadecenoyl-ACP + 1-octadec-11-enoyl-sn-glycerol 3-phosphate + H+ -> ACP + 1,2-dioctadec-11-enoyl-sn-glycerol 3-phosphate in the cytosol. 1-octadec-7-enoyl-sn-glycerol 3-phosphate O-acyltransferase (n-C18:1) (EC 2.3.1.51), encoded by MCX7920892.1 or MCX7921785.1.
- 11-methyl-trans-dodec-2-enoyl-ACP + NADH + H+ -> 11-methyl-dodecanoyl-ACP + NAD in the cytosol. 11-methyl-trans-dodec-2-enoyl-ACP:NAD+ oxidoreductase (A-specific) (EC 1.3.1.0), encoded by MCX7921717.1.
- 1,2-Diisoheptadecanoyl-sn-glycerol + ATP <-> 1,2-diisoheptadecanoyl-sn-glycerol 3-phosphate + ADP in the cytosol. isoheptadecanoyl-Diacylglycerol kinase (EC 2.7.1.107), encoded by MCX7923513.1.
- CTP + 1,2-diisoheptadecanoyl-sn-glycerol 3-phosphate -> PPi + H+ + CDP-1,2-diisoheptadecanoylglycerol in the cytosol. isoheptadecanoyl-phosphatidate cytidylyltransferase (EC 2.7.7.41), encoded by MCX7923902.1.
- CDP-1,2-diisoheptadecanoylglycerol + L-Serine -> Diisoheptadecanoylphosphatidylserine + CMP + 2 H+ in the cytosol. isoheptadecanoyl-CDPdiacylglycerol-serine O-phosphatidyltransferase (EC 2.7.8.8), encoded by MCX7922734.1 or MCX7922061.1.
- 2 H+ + Diisoheptadecanoylphosphatidylserine -> Diisoheptadecanoylphosphatidylethanolamine + CO2 in the cytosol. isoheptadecanoyl-phosphatidylserine decarboxylase (EC 4.1.1.65), encoded by MCX7920554.1 or MCX7922062.1.
- Glycerol-3-phosphate + CDP-1,2-diisoheptadecanoylglycerol <-> Diisoheptadecanoylphosphatidylglycerophosphate + CMP in the cytosol. isoheptadecanoyl-CDPdiacylglycerol:sn-glycerol-3-phosphate 3-phosphatidyltransferase (EC 2.7.8.5), encoded by MCX7921813.1.
- R-3-Hydroxyoctadecanoyl-acyl-carrierprotein- <-> trans-octadec-2-enoyl-[acyl-carrier protein] + H2O in the cytosol. 3-hydroxyacyl-[acyl-carrier-protein] dehydratase (n-C18:0) (EC 4.2.1.61), encoded by MCX7920949.1.
- NADH + H+ + trans-octadec-2-enoyl-[acyl-carrier protein] <-> Octadecanoyl-ACP + NAD in the cytosol. enoyl-[acyl-carrier-protein] reductase (NADH) (n-C18:0) (EC 1.3.1.9), encoded by MCX7921717.1.
- hexadecanoyl-acp + Malonyl-acyl-carrierprotein- -> CO2 + ACP + 3-Oxooctodecanoyl-ACP in the cytosol. 3-Oxooctodecanoyl-ACP:malonyl-[acyl-carrier-protein] C-acyltransferase (decarboxylating) (EC 2.3.1.0), encoded by MCX7920828.1 or MCX7921101.1 or MCX7921245.1 or MCX7920489.1 or MCX7921819.1.
- 3-Oxooctodecanoyl-ACP + NADPH + H+ <-> 3-Hydroxyoctodecanoyl-ACP + NADP in the cytosol. 3-Hydroxyoctodecanoyl-ACP:NADP+ oxidoreductase (EC 1.1.1.0), encoded by MCX7921817.1 or MCX7920585.1.
- 3-Hydroxyoctodecanoyl-ACP <-> trans-Octodec-2-enoyl-ACP + H2O in the cytosol. trans-Octodec-2-enoyl-ACP hydro-lyase (EC 4.2.1.0), encoded by MCX7920949.1.
- 1,2-Dianteisopentadecanoyl-sn-glycerol + ATP <-> ADP + 1,2-dianteisopentadecanoyl-sn-glycerol 3-phosphate in the cytosol. anteisopentadecanoyl-Diacylglycerol kinase (EC 2.7.1.107), encoded by MCX7923513.1.
- 1,2-dianteisopentadecanoyl-sn-glycerol 3-phosphate + CTP -> PPi + H+ + CDP-1,2-dianteisopentadecanoylglycerol in the cytosol. anteisopentadecanoyl-phosphatidate cytidylyltransferase (EC 2.7.7.41), encoded by MCX7923902.1.
- CDP-1,2-dianteisopentadecanoylglycerol + L-Serine -> Dianteisopentadecanoylphosphatidylserine + CMP + 2 H+ in the cytosol. anteisopentadecanoyl-CDPdiacylglycerol-serine O-phosphatidyltransferase (EC 2.7.8.8), encoded by MCX7922734.1 or MCX7922061.1.
- 2 H+ + Dianteisopentadecanoylphosphatidylserine -> Dianteisopentadecanoylphosphatidylethanolamine + CO2 in the cytosol. anteisopentadecanoyl-phosphatidylserine decarboxylase (EC 4.1.1.65), encoded by MCX7920554.1 or MCX7922062.1.
- Glycerol-3-phosphate + CDP-1,2-dianteisopentadecanoylglycerol <-> Dianteisopentadecanoylphosphatidylglycerophosphate + CMP in the cytosol. anteisopentadecanoyl-CDPdiacylglycerol:sn-glycerol-3-phosphate 3-phosphatidyltransferase (EC 2.7.8.5), encoded by MCX7921813.1.
- 9-methyl-3-oxo-decanoyl-ACP + NADPH + H+ <-> 9-methyl-3-hydroxy-decanoyl-ACP + NADP in the cytosol. 9-methyl-3-oxo-decanoyl-ACP:NADP+ oxidoreductase (EC 1.1.1.0), encoded by MCX7920585.1.
- 9-methyl-3-hydroxy-decanoyl-ACP <-> 9-methyl-trans-dec-2-enoyl-ACP + H2O in the cytosol. 9-methyl-3-hydroxy-decanoyl-ACP hydro-lyase (EC 4.2.1.0), encoded by MCX7920949.1.
- NADH + H+ + 9-methyl-trans-dec-2-enoyl-ACP -> 9-methyl-decanoyl-ACP + NAD in the cytosol. 9-methyl-trans-dec-2-enoyl-ACP:NAD+ oxidoreductase (A-specific) (EC 1.3.1.0), encoded by MCX7921717.1.
- 10-methyl-trans-dodec-2-enoyl-ACP + NADH + H+ -> 10-methyl-dodecanoyl-ACP + NAD in the cytosol. 10-methyl-trans-dodec-2-enoyl-ACP:NAD+ oxidoreductase (A-specific) (EC 1.3.1.0), encoded by MCX7921717.1.
- fa1 + ATP + CoA -> fa1coa + PPi + AMP in the cytosol. FACOAL140(ISO) (EC 6.2.1.3), encoded by MCX7923062.1 or MCX7922514.1 or MCX7922513.1 or MCX7923045.1 or MCX7922057.1 or MCX7923155.1.
- Isopentenyldiphosphate + pendp -> PPi + H+ + all-trans-Hexaprenyl diphosphate in the cytosol. PPTT (EC 2.5.1.-, 2.5.1.33), encoded by MCX7921862.1 or MCX7923776.1 or MCX7921863.1.
- Isopentenyldiphosphate + all-trans-Hexaprenyl diphosphate -> all-trans-Heptaprenyl diphosphate + PPi + H+ in the cytosol. trans-hexaprenyltranstransferase (EC 2.5.1.-, 2.5.1.30), encoded by MCX7921862.1 and (MCX7923776.1 or MCX7921863.1).
- Isopentenyldiphosphate + all-trans-Heptaprenyl diphosphate -> PPi + H+ + Farnesylfarnesylgeraniol in the cytosol. rxn12008 (EC 2.5.1.-), no gene assigned.
- Isopentenyldiphosphate + Farnesylfarnesylgeraniol -> PPi + all-trans-Heptaprenyl diphosphate in the cytosol. rxn06941 (EC 2.5.1.11), no gene assigned.
- 4-methyl-trans-pent-2-enoyl-ACP + NADH + H+ -> 4-methyl-pentanoyl-ACP + NAD in the cytosol. 4-methyl-trans-pent-2-enoyl-ACP:NAD+ oxidoreductase (A-specific) (EC 1.3.1.0), encoded by MCX7921717.1.
- 12-methyl-trans-tridec-2-enoyl-ACP + NADH + H+ -> 12-methyl-tridecanoyl-ACP + NAD in the cytosol. 12-methyl-trans-tridec-2-enoyl-ACP:NAD+ oxidoreductase (A-specific) (EC 1.3.1.0), encoded by MCX7921717.1.
- H2O + Glycerone-phosphate -> Glycerone + Phosphate in the cytosol. Glycerone phosphate phosphohydrolase (alkaline optimum) (EC 3.1.3.1, 3.1.3.2), encoded by MCX7922428.1 or MCX7922429.1.
- fa11 + ATP + CoA -> fa11coa + PPi + AMP in the cytosol. FACOAL170(ISO) (EC 6.2.1.3), encoded by MCX7923062.1 or MCX7922514.1 or MCX7922513.1 or MCX7923045.1 or MCX7922057.1 or MCX7923155.1.
- 14-methyl-trans-hexa-dec-2-enoyl-ACP + NADH + H+ -> 14-methyl-hexa-decanoyl-ACP + NAD in the cytosol. 14-methyl-trans-hexa-dec-2-enoyl-ACP:NAD+ oxidoreductase (A-specific) (EC 1.3.1.0), encoded by MCX7921717.1.
- fa3 + ATP + CoA -> fa3coa + PPi + AMP in the cytosol. FACOAL150(ISO) (EC 6.2.1.3), encoded by MCX7923062.1 or MCX7922514.1 or MCX7922513.1 or MCX7923045.1 or MCX7922057.1 or MCX7923155.1.
- 3-Hydroxyisobutyrate + NAD <-> 3-Oxo-2-methylpropanoate + NADH + H+ in the cytosol. 3-Hydroxy-2-methylpropanoate:NAD+ oxidoreductase (EC 1.1.1.31), encoded by MCX7922137.1 or MCX7920662.1.
- three disacharide linked murein units (tetrapeptide crosslinked tetrapeptide (A2pm->D-ala) & tetrapeptide corsslinked tetrapeptide (A2pm->D-ala)) (middle of chain) + H2O <-> three disacharide linked murein units (tetrapeptide crosslinked tetrapeptide (A2pm->D-ala), one uncrosslinked tetrapaptide) (middle of chain) in the cytosol. murein D,D-endopeptidase (murein4px4px4p) (periplasm), encoded by MCX7923187.1 or MCX7922512.1 or MCX7922158.1 or MCX7923309.1.
- 1,2-Diacyl-sn-glycerol didodecanoyl + ATP -> ADP + 1,2-didodecanoyl-sn-glycerol 3-phosphate in the cytosol. diacylglycerol kinase (n-C12:0) (EC 2.7.1.107), encoded by MCX7923513.1.
- 1,2-didodecanoyl-sn-glycerol 3-phosphate + CTP -> CDP-1,2-didodecanoylglycerol + PPi + H+ in the cytosol. CDP-diacylglycerol synthetase (n-C12:0) (EC 2.7.7.41), encoded by MCX7923902.1.
- L-Serine + CDP-1,2-didodecanoylglycerol -> CMP + 2 H+ + phosphatidylserine didodecanoyl in the cytosol. Phosphatidylserine syntase (n-C12:0) (EC 2.7.8.8), encoded by MCX7922734.1 or MCX7922061.1.
- phosphatidylserine didodecanoyl + 2 H+ -> phosphatidylethanolamine didodecanoyl + CO2 in the cytosol. Phosphatidylserine decarboxylase (n-C12:0) (EC 4.1.1.65), encoded by MCX7920554.1 or MCX7922062.1.
- Glycerol-3-phosphate + CDP-1,2-didodecanoylglycerol <-> Phosphatidylglycerophosphate didodecanoyl + CMP in the cytosol. Phosphatidylglycerol synthase (n-C12:0) (EC 2.7.8.5), encoded by MCX7921813.1.
- 4-methyl-trans-hex-2-enoyl-ACP + NADH + H+ -> 4-methyl-hexanoyl-ACP + NAD in the cytosol. 4-methyl-trans-hex-2-enoyl-ACP:NAD+ oxidoreductase (A-specific) (EC 1.3.1.0), encoded by MCX7921717.1.
- ADP-L-glycero-D-manno-heptose + glucosyl-glucosyl-galactosyl-glucosyl-inner core oligosaccharide lipid A <-> core oligosaccharide lipid A + ADP in the cytosol. heptosyltransferase IV (LPS core synthesis), encoded by MCX7924101.1.
- 6-methyl-3-oxo-heptanoyl-ACP + NADPH + H+ <-> 6-methyl-3-hydroxy-heptanoyl-ACP + NADP in the cytosol. 6-methyl-3-oxo-heptanoyl-ACP:NADP+ oxidoreductase (EC 1.1.1.0), encoded by MCX7920585.1.
- Palmitoyl-ACP + 2 H+ + Glycerol-3-phosphate -> 1-hexadecanoyl-sn-glycerol 3-phosphate + ACP in the cytosol. glycerol-3-phosphate acyltransferase (C16:0) (EC 2.3.1.15), encoded by MCX7921244.1 or MCX7921818.1.
- 8-methyl-trans-non-2-enoyl-ACP + NADH + H+ -> 8-methyl-nonanoyl-ACP + NAD in the cytosol. 8-methyl-trans-non-2-enoyl-ACP:NAD+ oxidoreductase (A-specific) (EC 1.3.1.0), encoded by MCX7921717.1.
- ATP + NH3 + Undecaprenyl-diphospho-N-acetylmuramoyl--N-acetylglucosamine-L-ala-D-glu-meso-2-6-diaminopimeloyl-D-ala-D-ala -> Undecaprenyl-diphospho-N-acetylmuramoyl-(N-acetylglucosamine)-L-alanyl-D-glutaminyl-meso-2,6-diaminopimeloyl-D-alanyl-D-alanine + ADP + Phosphate + H+ in the cytosol. Undecaprenyl-diphospho-N-acetylmuramoyl-(N-acetylglucosamine)- (EC 6.3.1.2), encoded by MCX7922862.1.
- (R)-3-hydroxy-cis-myristol-7-eoyl-[acyl-carrier protein] <-> trans-3-cis-7-myristoleoyl-[acyl-carrier protein] + H2O in the cytosol. 3-hydroxyacyl-[acyl-carrier-protein] dehydratase (n-C14:1) (EC 4.2.1.61), encoded by MCX7920949.1.
- 8-methyl-3-oxo-decanoyl-ACP + NADPH + H+ <-> 8-methyl-3-hydroxy-decanoyl-ACP + NADP in the cytosol. 8-methyl-3-oxo-decanoyl-ACP:NADP+ oxidoreductase (EC 1.1.1.0), encoded by MCX7920585.1.
- 4-methyl-3-oxo-hexanoyl-ACP + NADPH + H+ <-> 4-methyl-3-hydroxy-hexanoyl-ACP + NADP in the cytosol. 4-methyl-3-oxo-hexanoyl-ACP:NADP+ oxidoreductase (EC 1.1.1.0), encoded by MCX7920585.1.
- H2O2 + trdrd -> 2 H2O + trdox in the cytosol. hydrogen peroxide reductase (thioredoxin) (EC 1.11.1.-), encoded by MCX7923405.1.
- H2O + Cystathionine -> NH3 + Pyruvate + Homocysteine in the cytosol. Cystathionine L-homocysteine-lyase (deaminating) (EC 4.4.1.8), encoded by MCX7923566.1.
- H2O + NAD + AIR <-> 4-Amino-5-phosphomethyl-2-methylpyrimidine + NADH + 2 Formate + 4 H+ in the cytosol. 4-amino-2-methyl-5-phosphomethylpyrimidine synthetase, encoded by MCX7921918.1.
- Cobalt-precorrin 2 + S-Adenosyl-L-methionine + 2 H+ <-> S-Adenosyl-homocysteine + Cobalt-precorrin 3 in the cytosol. Cobalt-precorrin-2 C(20)-methyltransferase (EC 2.1.1.151), encoded by MCX7923585.1.
- 1,2-Diisotetradecanoyl-sn-glycerol + ATP <-> ADP + 1,2-diisotetradecanoyl-sn-glycerol 3-phosphate in the cytosol. isotetradecanoyl-Diacylglycerol kinase (EC 2.7.1.107), encoded by MCX7923513.1.
- 1,2-diisotetradecanoyl-sn-glycerol 3-phosphate + CTP -> PPi + H+ + CDP-1,2-diisotetradecanoylglycerol in the cytosol. isotetradecanoyl-phosphatidate cytidylyltransferase (EC 2.7.7.41), encoded by MCX7923902.1.
- CDP-1,2-diisotetradecanoylglycerol + L-Serine -> Diisotetradecanoylphosphatidylserine + CMP + 2 H+ in the cytosol. isotetradecanoyl-CDPdiacylglycerol-serine O-phosphatidyltransferase (EC 2.7.8.8), encoded by MCX7922734.1 or MCX7922061.1.
- 2 H+ + Diisotetradecanoylphosphatidylserine -> Diisotetradecanoylphosphatidylethanolamine + CO2 in the cytosol. isotetradecanoyl-phosphatidylserine decarboxylase (EC 4.1.1.65), encoded by MCX7920554.1 or MCX7922062.1.
- Glycerol-3-phosphate + CDP-1,2-diisotetradecanoylglycerol <-> Diisotetradecanoylphosphatidylglycerophosphate + CMP in the cytosol. isotetradecanoyl-CDPdiacylglycerol:sn-glycerol-3-phosphate 3-phosphatidyltransferase (EC 2.7.8.5), encoded by MCX7921813.1.
- 10-methyl-3-oxo-dodecanoyl-ACP + NADPH + H+ <-> 10-methyl-3-hydroxy-dodecanoyl-ACP + NADP in the cytosol. 10-methyl-3-oxo-dodecanoyl-ACP:NADP+ oxidoreductase (EC 1.1.1.0), encoded by MCX7920585.1.
- 12-methyl-3-oxo-tridecanoyl-ACP + NADPH + H+ <-> 12-methyl-3-hydroxy-tridecanoyl-ACP + NADP in the cytosol. 12-methyl-3-oxo-tridecanoyl-ACP:NADP+ oxidoreductase (EC 1.1.1.0), encoded by MCX7920585.1.
- octadecenoate + ATP + CoA -> Octadecenoyl-CoA + PPi + AMP in the cytosol. fatty-acid--CoA ligase (octadecenoate), encoded by MCX7923062.1 or MCX7922514.1 or MCX7922513.1 or MCX7923045.1 or MCX7922057.1 or MCX7923155.1.
- 5-methyl-trans-hex-2-enoyl-ACP + NADH + H+ -> 5-methyl-hexanoyl-ACP + NAD in the cytosol. 5-methyl-trans-hex-2-enoyl-ACP:NAD+ oxidoreductase (A-specific) (EC 1.3.1.0), encoded by MCX7921717.1.
- H2O + TTP -> PPi + 2 H+ + dTMP in the cytosol. Nucleoside triphosphate pyrophosphorylase (dttp) (EC 3.6.1.-), encoded by MCX7922227.1.
- 1,2-Diacyl-sn-glycerol ditetradecanoyl + ATP -> ADP + 1,2-ditetradecanoyl-sn-glycerol 3-phosphate in the cytosol. diacylglycerol kinase (n-C14:0) (EC 2.7.1.107), encoded by MCX7923513.1.
- 2-Oxobutyrate + 2-Hydroxyethyl-ThPP <-> TPP + 2-Aceto-2-hydroxybutanoate in the cytosol. (S)-2-Aceto-2-hydroxybutanoate pyruvate-lyase (carboxylating) (EC 2.2.1.6), encoded by (MCX7922872.1 or MCX7923078.1) and (MCX7922973.1 or MCX7922871.1 or MCX7921174.1).
- NAD + 4-(Phosphonooxy)-threonine -> 3-Amino-2-oxopropyl phosphate + NADH + CO2 in the cytosol. 4-(phosphonooxy)threonine:NAD oxidoreductase (EC 1.1.1.262), encoded by MCX7924013.1.
- 1,2-Diacyl-sn-glycerol dihexadec-9-enoyl + ATP -> ADP + 1,2-dihexadec-9-enoyl-sn-glycerol 3-phosphate in the cytosol. diacylglycerol kinase (n-C16:1) (EC 2.7.1.107), encoded by MCX7923513.1.
- 1,2-dihexadec-9-enoyl-sn-glycerol 3-phosphate + CTP -> PPi + H+ + CDP-1,2-dihexadec-9-enoylglycerol in the cytosol. CDP-diacylglycerol synthetase (n-C16:1) (EC 2.7.7.41), encoded by MCX7923902.1.
- CDP-1,2-dihexadec-9-enoylglycerol + L-Serine -> phosphatidylserine dihexadec-9-enoyl + CMP + 2 H+ in the cytosol. Phosphatidylserine syntase (n-C16:1) (EC 2.7.8.8), encoded by MCX7922734.1 or MCX7922061.1.
- 2 H+ + phosphatidylserine dihexadec-9-enoyl -> phosphatidylethanolamine dihexadec-9enoyl + CO2 in the cytosol. Phosphatidylserine decarboxylase (n-C16:1) (EC 4.1.1.65), encoded by MCX7920554.1 or MCX7922062.1.
- Glycerol-3-phosphate + CDP-1,2-dihexadec-9-enoylglycerol <-> Phosphatidylglycerophosphate dihexadec-9-enoyl + CMP in the cytosol. Phosphatidylglycerol synthase (n-C16:1) (EC 2.7.8.5), encoded by MCX7921813.1.
- Reduced-Flavoproteins + 2 Cbi(II) + 2 ATP <-> Oxidized-Flavoproteins + 3 H+ + 2 Triphosphate + 2 Adenosyl cobinamide in the cytosol. rxn42230_c0 (EC 2.5.1.17), encoded by MCX7921722.1.
- 5-Hydroxyisourate + H2O -> CO2 + H+ + (R)-Allantoin in the cytosol. rxn04132, no gene assigned.
- H2O + 5-Hydroxyisourate -> Allantoin + CO2 + H+ in the cytosol. rxn04133, no gene assigned.
- NH3 + Glyoxalate -> H2O + Iminoglycine in the cytosol. RXN-13329, no gene assigned.
- Succinylbenzoyl-CoA -> CoA + 1-4-Dihydroxy-2-naphthoate in the cytosol. O-Succinylbenzoyl-CoA 1,4-dihydroxy-2-naphthoate-lyase (EC 4.1.3.36), no gene assigned.
- 30 UDP-N-acetyl-D-galactosamine + H2O + 30 UDP-glucose -> 30 UDP + 30 H+ + 30 UMP + tcam in the cytosol. TECA4S, no gene assigned.
- ATP + H2CO3 + AIR -> ADP + Phosphate + H+ + 5'-Phosphoribosyl-4-carboxy-5-aminoimidazole in the cytosol. NCAIR synthetase and NCAIR mutase, no gene assigned.
- AMP + UTP + H+ -> ADP + UDP in the cytosol. Uridine triphosphate:AMP phosphotransferase (EC 2.7.4.10), no gene assigned.
- UDP-glucose + 1,2-Diacyl-sn-glycerol dioctadecanoyl -> Monoglucosyl-1,2 distearoylglycerol + UDP in the cytosol. stearoyl-UDP-glucosyltransferase (monoglucosyl), no gene assigned.
- UDP-glucose + Monoglucosyl-1,2 distearoylglycerol -> UDP + Diglucosyl-1,2 distearoylglycerol in the cytosol. stearoyl-UDP-glucosyltransferase (diglucosyl), no gene assigned.
- 24 CDPglycerol + Diglucosyl-1,2 distearoylglycerol -> 24 CMP + 24 H+ + Stearoyllipoteichoic acid (n=24), linked, unsubstituted in the cytosol. stearoyl-lipoteichoic acid synthesis (n=24), linked, unsubstituted (EC 2.7.8.12), no gene assigned.
- 24 UDP-N-acetylglucosamine + Stearoyllipoteichoic acid (n=24), linked, unsubstituted -> 24 UDP + Stearoyllipoteichoic acid (n=24), linked, N-acetyl-D-glucosamine in the cytosol. stearoyl-lipoteichoic acid synthesis (n=24), linked, N-acetylglucosamine substituted (EC 2.7.8.-), no gene assigned.
- 24 UDP-glucose + Stearoyllipoteichoic acid (n=24), linked, unsubstituted -> 24 UDP + Stearoyllipoteichoic acid (n=24), linked, glucose substituted in the cytosol. stearoyl-lipoteichoic acid synthesis (n=24), linked, glucose substituted (EC 2.4.1.52), no gene assigned.
- H2O + Adenosine 3-5-bisphosphate -> Phosphate + AMP in the cytosol. Adenosine 3',5'-bisphosphate 3'-phosphohydrolase (EC 3.1.3.7), no gene assigned.
- 45 CDPglycerol + N-Acetyl-beta-D-mannosaminyl-1,4-N-acetyl-D- glucosaminyldiphosphoundecaprenol -> 45 CMP + 45 H+ + Prenol-45n teichoic acid in the cytosol. CDP-glycerol:poly(glycerophosphate) glycerophosphotransferase (EC 2.7.8.12), no gene assigned.
- Prenol-45n teichoic acid + 45 UDP-glucose -> 45 UDP + Prenol-45n teichoic acid-glucose substituted in the cytosol. Poly(glycerol-phosphate) alpha-glucosyltransferase (EC 2.4.1.52), no gene assigned.
- 5-Amino-6--5-phosphoribitylaminouracil + 4--1-D-Ribitylamino-5-aminouracil -> Phosphate + 2 6-7-Dimethyl-8--1-D-ribityllumazine in the cytosol. riboflavin synthase alpha chain, no gene assigned.
- H2O + (2R)-2-azaniumyl-4-{[(2R)-2-azaniumyl-2-carboxylatoethyl]sulfanyl}butanoate -> L-Cysteine + L-Homoserine in the cytosol. CYSTATHIONASE-RXN, no gene assigned.
- H2O + AIR -> 2 Formate + 4 H+ + 4-Amino-5-phosphomethyl-2-methylpyrimidine in the cytosol. 4-amino-2-methyl-5-phosphomethylpyrimidine synthetase, no gene assigned.
- NADP + Chlorophyll b -> NADPH + O2 + 7(1)-Hydroxychlorophyll a in the cytosol. RXN-7678, no gene assigned.
- H2CO3 + Holo-[carboxylase] + ATP -> Carboxybiotin-carboxyl-carrier protein + ADP + Phosphate + H+ in the cytosol. biotin-carboxyl-carrier-protein:carbon-dioxide ligase (ADP-forming) (EC 6.3.4.14), encoded by MCX7920790.1.
- Acetyl-CoA + Carboxybiotin-carboxyl-carrier protein -> Malonyl-CoA + Holo-[carboxylase] in the cytosol. Acetyl-CoA:carbon-dioxide ligase (ADP-forming) (EC 6.4.1.2), encoded by MCX7923287.1 and MCX7923287.1.
- Menaquinone 8 + NADH + H+ -> Menaquinol 8 + NAD in the cytosol. NADH dehydrogenase (menaquinone-8 & 0 protons) (EC 1.6.5.3), encoded by MCX7921858.1 or MCX7922831.1.
- 2-Demethylmenaquinone 8 + NADH + H+ -> NAD + 2-Demethylmenaquinol 8 in the cytosol. quinone reductase (EC 1.6.5.2, 1.6.5.3), encoded by MCX7921858.1 or MCX7922831.1.
- Fumarate + 2-Demethylmenaquinol 8 -> Succinate + 2-Demethylmenaquinone 8 in the cytosol. fumarate reductase (EC 1.3.99.1), no gene assigned.
- S-Adenosyl-L-methionine + 2-Demethylmenaquinone 8 -> S-Adenosyl-homocysteine + H+ + Menaquinone 8 in the cytosol. S-adenosylmethione:2-demethylmenaquinone methyltransferase, no gene assigned.
- L-Lactate + Menaquinone 8 -> Pyruvate + Menaquinol 8 in the cytosol. L-Lactate dehydrogenase (menaquinone) (EC 1.1.2.3), encoded by MCX7923362.1 or MCX7921804.1.